Vitamin B6 metabolism in Stanieria cyanosphaera PCC 7437
Subsystem of KBase model GCF_000317575.1, a genome-scale metabolic model of Stanieria cyanosphaera PCC 7437. It holds 8 reactions and 7 genes.
The model file names no subsystems; reactions are grouped by the subsystem or pathway that their identifiers have in BiGG, VMH, KEGG or MetaCyc, so a group may be only a fragment of its pathway.

- 1-deoxy-D-xylulose5-phosphate + 3-Amino-2-oxopropyl phosphate → 2 H2O + Phosphate + H+ + Pyridoxine phosphate in the cytosol. pyridoxine 5'-phosphate synthase (EC 2.6.99.2), encoded by STA7437_RS12675.
- O2 + Pyridoxine phosphate → Pyridoxal phosphate + H2O2 in the cytosol. Pyridoxine 5-phosphate:oxygen oxidoreductase (deaminating) (EC 1.4.3.5), encoded by STA7437_RS03915.
- H2O + NAD + D-Erythrose4-phosphate → NADH + 2 H+ + 4-Phosphoerythronate in the cytosol. D-erythrose 4-phosphate:NAD+ oxidoreductase (EC 1.2.1.72), encoded by STA7437_RS03015.
- H2O + O2 + Pyridoxamine phosphate → NH3 + Pyridoxal phosphate + H2O2 in the cytosol. Pyridoxamine-5'-phosphate:oxygen oxidoreductase (deaminating) (EC 1.4.3.5), encoded by STA7437_RS03915.
- NAD + 4-(Phosphonooxy)-threonine ⇌ NADH + H+ + 2-Amino-3-oxo-4-phosphonooxybutyrate in the cytosol. NAD-dependent threonine 4-phosphate dehydrogenase (EC 1.1.1.262), encoded by STA7437_RS07485.
- H2O + 4-(Phosphonooxy)-threonine → Phosphate + 4-Hydroxy-L-threonine in the cytosol. O-Phospho-4-hydroxy-L-threonine phospho-lyase (adding water) (EC 4.2.3.1), encoded by STA7437_RS16410 and STA7437_RS00115.
- 2-Oxoglutarate + 4-(Phosphonooxy)-threonine ⇌ L-Glutamate + 2-Oxo-3-hydroxy-4-phosphobutanoate in the cytosol. O-Phospho-4-hydroxy-L-threonine:2-oxoglutarate aminotransferase (EC 2.6.1.52), encoded by STA7437_RS05680.
- L-Glutamine + Glyceraldehyde3-phosphate + D-Ribulose5-phosphate → 3 H2O + Phosphate + Pyridoxal phosphate + L-Glutamate + H+ in the cytosol. Pyridoxal 5-phosphate synthase, no gene assigned.

Genes: STA7437_RS12675, STA7437_RS03015, STA7437_RS03915, STA7437_RS07485, STA7437_RS16410, STA7437_RS00115, STA7437_RS05680